One subsystem of The Consensus Genome-Scale Metabolic Model of Yeast (hongzhonglu/digital_cell_course), a genome-scale metabolic model of Saccharomyces cerevisiae S288C: 31 reactions and 21 genes.

reaction | equation | compartment | EC | gene rule | PMID
aspartate kinase | ATP + L-aspartate => 4-phospho-L-aspartate + ADP | cytoplasm | 2.7.2.4 | HOM3 [YER052C] | 9315655
aspartate-semialdehyde dehydrogenase | 4-phospho-L-aspartate + H+ + NADPH => L-aspartate 4-semialdehyde + NADP(+) + phosphate | cytoplasm | 1.2.1.11 | HOM2 [YDR158W] | 2570346
homoserine dehydrogenase (NADH) | H+ + L-aspartate 4-semialdehyde + NADH => L-homoserine + NAD | cytoplasm | 1.1.1.3 | HOM6 [YJR139C] | 8500624, 11341914
homoserine kinase | ATP + L-homoserine => ADP + H+ + O-phospho-L-homoserine | cytoplasm | 2.7.1.39 | THR1 [YHR025W] | 8973190
threonine synthase | H2O + O-phospho-L-homoserine => L-threonine + phosphate | cytoplasm | 4.2.3.1 | THR4 [YCR053W] | 8082795
L-threonine deaminase | L-threonine => 2-oxobutanoate + ammonium | cytoplasm | 4.3.1.17, 4.3.1.19 | CHA1 [YCL064C] | 1628804
threonine aldolase | L-threonine => acetaldehyde + L-glycine | cytoplasm | 4.1.2.48 | GLY1 [YEL046C] | 9151955
glycine hydroxymethyltransferase | L-serine + THF <=> 5,10-methylenetetrahydrofolate + H2O + L-glycine | cytoplasm | 2.1.2.1 | SHM2 [YLR058C] | 8852837
homoserine dehydrogenase (NADP) | H+ + L-aspartate 4-semialdehyde + NADPH => L-homoserine + NADP(+) | cytoplasm | 1.1.1.3 | HOM6 [YJR139C] | 8500624
L-allo-threonine dehydrogenase | L-allothreonine + NADP(+) <=> H+ + L-2-amino-3-oxobutanoate + NADPH | cytoplasm | 1.1.1.381 | ORA1 [YMR226C] | 12535615
glycine C-acetyltransferase | CoA + L-2-amino-3-oxobutanoate => acetyl-CoA + L-glycine | cytoplasm | - | - | 3086094
L-2-amino-3-oxobutanoate decarboxylation (spontaneous) | H+ + L-2-amino-3-oxobutanoate => aminoacetone + CO2 | cytoplasm | - | - | -
Aminoacetone:oxygen oxidoreductase(deaminating)(flavin-containing) | aminoacetone + H2O + oxygen => ammonium + hydrogen peroxide + methylglyoxal | cytoplasm | - | - | 3086094
L-serine dehydrogenase | L-serine + NADP(+) => H+ + L-alpha-formylglycine + NADPH | cytoplasm | 1.1.1.381 | ORA1 [YMR226C] | 12535615
glycine hydroxymethyltransferase | L-serine + THF <=> 5,10-methylenetetrahydrofolate + H2O + L-glycine | mitochondrion | 2.1.2.1 | SHM1 [YBR263W] | 22672422, 8852837
glycine cleavage system | L-glycine + NAD + THF => 5,10-methylenetetrahydrofolate + ammonium + CO2 + NADH | mitochondrion | 1.4.4.2, 1.8.1.4, 2.1.2.10 | GCV3 [YAL044C] and GCV1 [YDR019C] and LPD1 [YFL018C] and GCV2 [YMR189W] | -
glycine-cleavage complex (lipoamide) | H+ + L-glycine + lipoamide => CO2 + S(8)-aminomethyldihydrolipoamide | mitochondrion | 1.4.4.2, 1.8.1.4, 2.1.2.10 | GCV3 [YAL044C] and GCV1 [YDR019C] and LPD1 [YFL018C] and GCV2 [YMR189W] | -
glycine-cleavage system (lipoamide) | S(8)-aminomethyldihydrolipoamide + THF => 5,10-methylenetetrahydrofolate + ammonium + dihydrolipoamide | mitochondrion | 1.4.4.2, 1.8.1.4, 2.1.2.10 | GCV3 [YAL044C] and GCV1 [YDR019C] and LPD1 [YFL018C] and GCV2 [YMR189W] | -
glycine-cleavage complex (lipoamide) | dihydrolipoamide + NAD => H+ + lipoamide + NADH | mitochondrion | 1.2.4.2, 1.4.4.2, 1.8.1.4, 2.1.2.10, 2.3.1.61 | (GCV3 [YAL044C] and GCV1 [YDR019C] and LPD1 [YFL018C] and GCV2 [YMR189W]) or (KGD2 [YDR148C] and LPD1 [YFL018C] and KGD1 [YIL125W]) | -
glycine-cleavage complex (lipoylprotein) | L-glycine + lipoylprotein => CO2 + S(8)-aminomethyldihydrolipoylprotein | mitochondrion | 1.4.4.2, 1.8.1.4, 2.1.2.10 | GCV3 [YAL044C] and GCV1 [YDR019C] and LPD1 [YFL018C] and GCV2 [YMR189W] | -
glycine-cleavage complex (lipoylprotein) | H+ + S(8)-aminomethyldihydrolipoylprotein + THF => 5,10-methylenetetrahydrofolate + ammonium + dihydrolipoylprotein | mitochondrion | 1.4.4.2, 1.8.1.4, 2.1.2.10 | GCV3 [YAL044C] and GCV1 [YDR019C] and LPD1 [YFL018C] and GCV2 [YMR189W] | -
glycine-cleavage complex (lipoylprotein) | dihydrolipoylprotein + NAD => H+ + lipoylprotein + NADH | mitochondrion | 1.4.4.2, 1.8.1.4, 2.1.2.10 | GCV3 [YAL044C] and GCV1 [YDR019C] and LPD1 [YFL018C] and GCV2 [YMR189W] | -
L-allo-threonine aldolase | L-allothreonine => acetaldehyde + L-glycine | cytoplasm | 4.1.2.48 | GLY1 [YEL046C] | 9151955
phosphoglycerate dehydrogenase | 3-phosphonato-D-glycerate(3-) + NAD => 3-phospho-hydroxypyruvate + H+ + NADH | cytoplasm | 1.1.1.399, 1.1.1.95 | SER3 [YER081W] or SER33 [YIL074C] | 12525494
phosphoserine transaminase | 3-phospho-hydroxypyruvate + L-glutamate => 2-oxoglutarate + 3-phospho-serine | cytoplasm | 2.6.1.52 | SER1 [YOR184W] | 8017107
phosphoglycerate dehydrogenase | NAD + 2-hydroxyglutarate <=> 2-oxoglutarate + H+ + NADH | cytoplasm | 1.1.1.95 | SER33 [YIL074C] or SER3 [YER081W] | -
phosphoserine phosphatase (L-serine) | 3-phospho-serine + H2O => L-serine + phosphate | cytoplasm | 3.1.3.3 | SER2 [YGR208W] | 1326413
cystathionine beta-synthase | L-homocysteine + L-serine => H2O + L-cystathionine | cytoplasm | 4.2.1.22 | CYS4 [YGR155W] | 10766767
L-serine deaminase | L-serine => ammonium + pyruvate | cytoplasm | 4.3.1.17, 4.3.1.19 | CHA1 [YCL064C] | 2194168
acid phosphatase / phosphotransferase | H2O + O-phospho-L-threonine => L-threonine + phosphate | cytoplasm | 3.1.3.- | - | -
D-O-Phosphoserine phosphohydrolase | H2O + O-phosphonatooxy-D-serine(2-) <=> phosphate + D-Serine | cytoplasm | 3.1.3.3 | - | -

Subsystem: Glycine, serine and threonine metabolism